Terpenoid backbone biosynthesis in Helicobacter pylori SouthAfrica20
Subsystem of 1352356.3 (emmamglass/PATHGENN), a genome-scale metabolic model of Helicobacter pylori SouthAfrica20. It holds 10 reactions and 10 genes.
The model file names no subsystems; reactions are grouped by the subsystem or pathway that their identifiers have in BiGG, VMH, KEGG or MetaCyc, so a group may be only a fragment of its pathway.
The model names genes by KEGG entries, such as hpys:HPSA20_0651. These are probably homologs, not this organism's own genes.

- 2-C-methyl-D-erythritol2-4-cyclodiphosphate + 2 H+ + 2 Reducedferredoxin <=> 1-Hydroxy-2-methyl-2-butenyl 4-diphosphate + H2O + 2 Oxidizedferredoxin in the cytosol. (E)-4-hydroxy-3-methylbut-2-en-1-yl-diphosphate:oxidized ferredoxin (EC 1.17.7.1), encoded by hpys:HPSA20_0651.
- NADH + H+ + 1-Hydroxy-2-methyl-2-butenyl 4-diphosphate => H2O + NAD + DMAPP in the cytosol. (E)-4-hydroxy-3-methylbut-2-en-1-yl diphosphate reductase (EC 1.17.1.2), encoded by hes:HPSA_05095 or piv:NCTC13079_00754.
- DMAPP + Isopentenyldiphosphate => PPi + H+ + Geranyldiphosphate in the cytosol. (2E,6E)-farnesyl diphosphate synthetase (EC 2.5.1.1), encoded by hpys:HPSA20_0985.
- Geranyldiphosphate + Isopentenyldiphosphate => Farnesyldiphosphate + PPi + H+ in the cytosol. (2E,6E)-farnesyl diphosphate synthase (EC 2.5.1.10), encoded by hpys:HPSA20_0985.
- 5 Isopentenyldiphosphate + Farnesyldiphosphate => 5 PPi + 5 H+ + Farnesylfarnesylgeraniol in the cytosol. (2E,6E)-Farnesyl-Diphosphate:Isopentenyl-Diphosphate Farnesyltranstransferase (Adding 5 Isopentenyl Units) (EC 2.5.1.90), encoded by hpys:HPSA20_0267.
- NADPH + H+ + 1-Hydroxy-2-methyl-2-butenyl 4-diphosphate => H2O + NADP + Isopentenyldiphosphate in the cytosol. (E)-4-hydroxy-3-methylbut-2-en-1-yl diphosphate reductase (EC 1.17.1.2), encoded by hes:HPSA_05095 or piv:NCTC13079_00754.
- 7 Isopentenyldiphosphate + trans,trans,cis-Geranylgeranyl diphosphate => Bactoprenyl diphosphate + 7 PPi + 7 H+ in the cytosol. Di-Trans,Poly-Cis-Decaprenyl-Diphosphate:Isopentenyl-Diphosphate (EC 2.5.1.31), encoded by hpys:HPSA20_1315.
- CMP + 2-C-methyl-D-erythritol2-4-cyclodiphosphate => 2-phospho-4--cytidine5-diphospho-2-C-methyl-D-erythritol in the cytosol. 2-C-methyl-D-erythritol 2,4-cyclodiphosphate synthase (EC 4.6.1.12), encoded by hpys:HPSA20_0474.
- 4--cytidine5-diphospho-2-C-methyl-D-erythritol + ATP <=> ADP + H+ + 2-phospho-4--cytidine5-diphospho-2-C-methyl-D-erythritol in the cytosol. Cdp-Me Kinase (EC 2.7.1.148), encoded by hes:HPSA_06815 or hpys:HPSA20_1499.
- 2-C-methyl-D-erythritol4-phosphate + NADP <=> NADPH + H+ + 1-deoxy-D-xylulose5-phosphate in the cytosol. 1-Deoxy-D-xylulose-5-phosphate isomeroreductase (EC 1.1.1.267), encoded by hpys:HPSA20_0238.